One subsystem of Path2Models BMID000000142753, a genome-scale metabolic model of Bdellovibrio exovorus JSS: 1 reaction and 1 gene.
The model assigns no subsystems; reactions are grouped by the KEGG pathway of their KEGG reaction, so a group may be only a fragment of its pathway. Arrows are two-way because the pipeline did not curate directions.

1. UDP-glucose:NAD+ 6-oxidoreductase, EC 1.1.1.22
   H2O + UDP-D-glucose(2-) + 2 NAD(+) <-> 3 H(+) + 2 NADH(2-) + UDP-alpha-D-glucuronate(3-)  (intracellular)
   Genes: A11Q_1477

Subsystem: Ascorbate and aldarate metabolism